CDP-diacylglycerol biosynthesis III in Klebsiella variicola
Subsystem of Klebsiella_variicola_Metacyc (JunGeng/Microbiota-D3), a genome-scale metabolic model of Klebsiella variicola. It holds 4 reactions and 4 genes.

1. glycerol-3-phosphate dehydrogenase (GLYC3PDEHYDROGBIOSYN-RXN), EC 1.1.1.94
   glycerone phosphate + NADH-P-OR-NOP + H+ -> sn-glycerol 3-phosphate + NAD(P)+  (system)
   Genes: WP_008806857.1

2. phosphate acyltransferase (RXN-9590)
   Acyl-[acyl-carrier protein] + phosphate <-> Acyl carrier protein + Acyl-Phosphates  (system)
   Genes: WP_008805984.1

3. 1-acylglycerol-3-phosphate acyltransferase;lysophosphatidate acyltransferase;acyl-[acp]:1-acyl-sn-glycerol-3-phosphate 2-O-acyltransferase;1-acyl-sn-gylcerol-3-phosphate acyl transferase (1-ACYLGLYCEROL-3-P-ACYLTRANSFER-RXN), EC 2.3.1.51
   Acyl-[acyl-carrier protein] + ACYL-SN-GLYCEROL-3P -> Acyl carrier protein + 1-acyl-2-hexadecenoyl-sn-glycero-3-phosphate  (system)
   Genes: WP_008806505.1

4. phosphatidate cytidylyltransferase;CTP:phosphatidate cytidyltransferase;CDP-diacylglycerol synthase (CDPDIGLYSYN-RXN), EC 2.7.7.41
   CTP + 1-acyl-2-hexadecenoyl-sn-glycero-3-phosphate + H+ -> CDP-DAG + diphosphate  (system)
   Genes: WP_022065545.1